1496.5450.PATRIC.KEGGprot.bhi (csbl/cdifficile_diet_interactions): D-Alanine metabolism
Organism: an organism or community that the file does not name
3 reactions and 6 genes.
The model file names no subsystems; reactions are grouped by the subsystem or pathway that their identifiers have in BiGG, VMH, KEGG or MetaCyc, so a group may be only a fragment of its pathway.
Identifiers like cdf:CD630_34630 are KEGG genes, often of other species, which seem to stand in for this genome's matching genes.

1. ALAR (rxn38030_c), EC 5.1.1.1
   L-Alanine <=> D-Alanine  (cytosol)
   Genes: cdf:CD630_34630 or cth:Cthe_2697

2. D-Alanine:poly(ribitol phosphate) ligase (AMP-forming) (rxn06227_c), EC 6.1.1.13
   D-Alanine + (Ribitol phosphate)n + ATP <=> O-D-Alanyl-poly(ribitol phosphate) + AMP + PPi + H+  (cytosol)
   Genes: cdc:CD196_2695 or cdf:CD630_28530

3. ALAALAr (rxn38070_c), EC 6.3.2.4
   ATP + 2 D-Alanine => ADP + Phosphate + H+ + Ala-Ala  (cytosol)
   Genes: mmn:midi_01206 or cdf:CD630_14080

Genes: cdc:CD196_2695, cdf:CD630_28530, cdf:CD630_34630, cth:Cthe_2697, mmn:midi_01206, cdf:CD630_14080